TRANSPORT, EXTRACELLULAR in an organism or community that the file does not name (part 2 of 6)
Subsystem of reduced_model_S5 (LewisLabUCSD/iCHO3K), a genome-scale metabolic model of an organism or community that the file does not name. It holds 996 reactions and 218 genes.

- l-valine [cytosol] + sodium [extracellular space] + l-alanine [extracellular space] -> l-alanine [cytosol] + sodium [cytosol] + l-valine [extracellular space]. Y+LAT2 Utilized transport, encoded by Slc7a6 and Slc3a2.
- l-alanine [cytosol] + sodium [extracellular space] + l-isoleucine [extracellular space] -> l-isoleucine [cytosol] + sodium [cytosol] + l-alanine [extracellular space]. Y+LAT2 Utilized transport, encoded by Slc7a6 and Slc3a2.
- l-homoserine [cytosol] + sodium [extracellular space] + l-alanine [extracellular space] -> l-alanine [cytosol] + sodium [cytosol] + l-homoserine [extracellular space]. Y+LAT2 Utilized transport, encoded by Slc7a6 and Slc3a2.
- l-alanine [cytosol] + l-lysinium(1+) [extracellular space] -> l-lysinium(1+) [cytosol] + l-alanine [extracellular space]. Amino Acid-Polyamine-Organocation (APC) TCDB:2.A.3.8.15, encoded by (Slc7a6 or Slc7a9) and Slc3a2.
- l-isoleucine [cytosol] + sodium [extracellular space] + l-alanine [extracellular space] -> l-alanine [cytosol] + sodium [cytosol] + l-isoleucine [extracellular space]. Y+LAT2 Utilized transport, encoded by Slc7a6 and Slc3a2.
- l-alanine [cytosol] + l-argininium(1+) [extracellular space] -> l-argininium(1+) [cytosol] + l-alanine [extracellular space]. Amino Acid-Polyamine-Organocation (APC) TCDB:2.A.3.8.15, encoded by (Slc7a6 or Slc7a9) and Slc3a2.
- l-lysinium(1+) [cytosol] + sodium [extracellular space] + l-alanine [extracellular space] -> l-alanine [cytosol] + sodium [cytosol] + l-lysinium(1+) [extracellular space]. Y+LAT2 Utilized transport, encoded by Slc7a6 and Slc3a2.
- l-alanine [cytosol] + l-histidine [extracellular space] -> l-histidine [cytosol] + l-alanine [extracellular space]. Amino Acid-Polyamine-Organocation (APC) TCDB:2.A.3.8.15, encoded by (Slc7a6 or Slc7a9) and Slc3a2.
- l-argininium(1+) [cytosol] + sodium [extracellular space] + l-alanine [extracellular space] -> l-alanine [cytosol] + sodium [cytosol] + l-argininium(1+) [extracellular space]. Y+LAT2 Utilized transport, encoded by Slc7a6 and Slc3a2.
- l-alanine [cytosol] + l-citrulline [extracellular space] -> l-citrulline [cytosol] + l-alanine [extracellular space]. Amino Acid-Polyamine-Organocation (APC) TCDB:2.A.3.8.15, encoded by (Slc7a6 or Slc7a9) and Slc3a2.
- ornithine [cytosol] + sodium [extracellular space] + l-alanine [extracellular space] -> l-alanine [cytosol] + ornithine [extracellular space] + sodium [cytosol]. Y+LAT2 Utilized transport, encoded by Slc7a6 and Slc3a2.
- ornithine [cytosol] + l-lysinium(1+) [extracellular space] <-> ornithine [extracellular space] + l-lysinium(1+) [cytosol]. Y+LAT2 Utilized transport, encoded by Slc7a6 and Slc3a2.
- l-lysinium(1+) [cytosol] + l-argininium(1+) [extracellular space] <-> l-argininium(1+) [cytosol] + l-lysinium(1+) [extracellular space]. Arginine/Lysine exchanger (Arg in), encoded by (Slc7a6 and Slc3a2) or (Slc7a9 and Slc3a1).
- ornithine [cytosol] + l-argininium(1+) [extracellular space] <-> l-argininium(1+) [cytosol] + ornithine [extracellular space]. Y+LAT2 Utilized transport, encoded by Slc7a6 and Slc3a2.
- l-histidine [cytosol] + sodium [extracellular space] + l-argininium(1+) [extracellular space] <-> l-argininium(1+) [cytosol] + sodium [cytosol] + l-histidine [extracellular space]. Y+LAT2 Utilized transport, encoded by Slc7a6 and Slc3a2.
- l-citrulline [cytosol] + l-argininium(1+) [extracellular space] <-> l-argininium(1+) [cytosol] + l-citrulline [extracellular space]. Y+LAT2 Utilized transport, encoded by Slc7a6 and Slc3a2.
- l-argininium(1+) [cytosol] + glycine [extracellular space] + sodium [extracellular space] -> glycine [cytosol] + sodium [cytosol] + l-argininium(1+) [extracellular space]. Y+LAT2 Utilized transport, encoded by Slc7a6 and Slc3a2.
- n1-acetylspermidine [cytosol] + l-argininium(1+) [extracellular space] -> l-argininium(1+) [cytosol] + n(1)-acetylspermidine [extracellular space]. Transport by Y+Lat-2 into Extracellular Space, encoded by Slc7a6 and Slc3a2.
- l-argininium(1+) [cytosol] + sodium [extracellular space] + l-glutamine [extracellular space] <-> l-glutamine [cytosol] + sodium [cytosol] + l-argininium(1+) [extracellular space]. Y+LAT2 Utilized transport, encoded by Slc7a6 and Slc3a2.
- l-argininium(1+) [cytosol] + sodium [extracellular space] + l-methionine [extracellular space] <-> l-methionine [cytosol] + sodium [cytosol] + l-argininium(1+) [extracellular space]. Y+LAT2 Utilized transport, encoded by Slc7a6 and Slc3a2.
- l-argininium(1+) [cytosol] + l-cysteine [extracellular space] + sodium [extracellular space] <-> l-cysteine [cytosol] + sodium [cytosol] + l-argininium(1+) [extracellular space]. Y+LAT2 Utilized transport, encoded by Slc7a6 and Slc3a2.
- l-argininium(1+) [cytosol] + l-leucine [extracellular space] + sodium [extracellular space] <-> l-leucine [cytosol] + sodium [cytosol] + l-argininium(1+) [extracellular space]. Y+LAT2 / Y+LAT1 Utilized transport, encoded by (Slc7a6 and Slc3a2) or (Slc7a7 and Slc3a2).
- glycine [cytosol] + l-argininium(1+) [extracellular space] -> l-argininium(1+) [cytosol] + glycine [extracellular space]. Amino Acid-Polyamine-Organocation (APC) TCDB:2.A.3.8.15, encoded by (Slc7a6 or Slc7a9) and Slc3a2.
- l-argininium(1+) [cytosol] + sodium [extracellular space] + l-serine [extracellular space] -> l-serine [cytosol] + sodium [cytosol] + l-argininium(1+) [extracellular space]. Y+LAT2 Utilized transport, encoded by Slc7a6 and Slc3a2.
- l-glutamine [cytosol] + l-argininium(1+) [extracellular space] -> l-argininium(1+) [cytosol] + l-glutamine [extracellular space]. Amino Acid-Polyamine-Organocation (APC) TCDB:2.A.3.8.15, encoded by (Slc7a6 or Slc7a9) and Slc3a2.
- l-argininium(1+) [cytosol] + sodium [extracellular space] + l-tryptophan [extracellular space] -> l-tryptophan [cytosol] + sodium [cytosol] + l-argininium(1+) [extracellular space]. Y+LAT2 Utilized transport, encoded by Slc7a6 and Slc3a2.
- l-serine [cytosol] + l-argininium(1+) [extracellular space] -> l-argininium(1+) [cytosol] + l-serine [extracellular space]. Amino Acid-Polyamine-Organocation (APC) TCDB:2.A.3.8.15, encoded by (Slc7a6 or Slc7a9) and Slc3a2.
- l-argininium(1+) [cytosol] + sodium [extracellular space] + l-phenylalanine [extracellular space] -> l-phenylalanine [cytosol] + sodium [cytosol] + l-argininium(1+) [extracellular space]. Y+LAT2 Utilized transport, encoded by Slc7a6 and Slc3a2.
- l-methionine [cytosol] + l-argininium(1+) [extracellular space] -> l-argininium(1+) [cytosol] + l-methionine [extracellular space]. Amino Acid-Polyamine-Organocation (APC) TCDB:2.A.3.8.15, encoded by (Slc7a6 or Slc7a9) and Slc3a2.
- l-argininium(1+) [cytosol] + sodium [extracellular space] + l-tyrosine [extracellular space] -> l-tyrosine [cytosol] + sodium [cytosol] + l-argininium(1+) [extracellular space]. Y+LAT2 Utilized transport, encoded by Slc7a6 and Slc3a2.
- l-tryptophan [cytosol] + l-argininium(1+) [extracellular space] -> l-argininium(1+) [cytosol] + l-tryptophan [extracellular space]. Amino Acid-Polyamine-Organocation (APC) TCDB:2.A.3.8.15, encoded by (Slc7a6 or Slc7a9) and Slc3a2.
- l-argininium(1+) [cytosol] + sodium [extracellular space] + l-proline [extracellular space] -> l-proline [cytosol] + sodium [cytosol] + l-argininium(1+) [extracellular space]. Y+LAT2 Utilized transport, encoded by Slc7a6 and Slc3a2.
- l-phenylalanine [cytosol] + l-argininium(1+) [extracellular space] -> l-argininium(1+) [cytosol] + l-phenylalanine [extracellular space]. Amino Acid-Polyamine-Organocation (APC) TCDB:2.A.3.8.15, encoded by (Slc7a6 or Slc7a9) and Slc3a2.
- l-argininium(1+) [cytosol] + sodium [extracellular space] + l-asparagine [extracellular space] -> l-asparagine [cytosol] + sodium [cytosol] + l-argininium(1+) [extracellular space]. Y+LAT2 Utilized transport, encoded by Slc7a6 and Slc3a2.
- l-tyrosine [cytosol] + l-argininium(1+) [extracellular space] -> l-argininium(1+) [cytosol] + l-tyrosine [extracellular space]. Amino Acid-Polyamine-Organocation (APC) TCDB:2.A.3.8.15, encoded by (Slc7a6 or Slc7a9) and Slc3a2.
- l-argininium(1+) [cytosol] + sodium [extracellular space] + l-valine [extracellular space] -> l-valine [cytosol] + sodium [cytosol] + l-argininium(1+) [extracellular space]. Y+LAT2 Utilized transport, encoded by Slc7a6 and Slc3a2.
- l-cysteine [cytosol] + l-argininium(1+) [extracellular space] -> l-argininium(1+) [cytosol] + l-cysteine [extracellular space]. Amino Acid-Polyamine-Organocation (APC) TCDB:2.A.3.8.15, encoded by (Slc7a6 or Slc7a9) and Slc3a2.
- l-argininium(1+) [cytosol] + sodium [extracellular space] + l-threonine [extracellular space] -> l-threonine [cytosol] + sodium [cytosol] + l-argininium(1+) [extracellular space]. Y+LAT2 Utilized transport, encoded by Slc7a6 and Slc3a2.
- l-leucine [cytosol] + l-argininium(1+) [extracellular space] -> l-argininium(1+) [cytosol] + l-leucine [extracellular space]. Amino Acid-Polyamine-Organocation (APC) TCDB:2.A.3.8.15, encoded by (Slc7a6 or Slc7a9) and Slc3a2.
- l-argininium(1+) [cytosol] + sodium [extracellular space] + l-homoserine [extracellular space] -> l-homoserine [cytosol] + sodium [cytosol] + l-argininium(1+) [extracellular space]. Y+LAT2 Utilized transport, encoded by Slc7a6 and Slc3a2.
- l-proline [cytosol] + l-argininium(1+) [extracellular space] -> l-argininium(1+) [cytosol] + l-proline [extracellular space]. Amino Acid-Polyamine-Organocation (APC) TCDB:2.A.3.8.15, encoded by (Slc7a6 or Slc7a9) and Slc3a2.
- l-argininium(1+) [cytosol] + sodium [extracellular space] + l-isoleucine [extracellular space] -> l-isoleucine [cytosol] + sodium [cytosol] + l-argininium(1+) [extracellular space]. Y+LAT2 Utilized transport, encoded by Slc7a6 and Slc3a2.
- l-asparagine [cytosol] + l-argininium(1+) [extracellular space] -> l-argininium(1+) [cytosol] + l-asparagine [extracellular space]. Amino Acid-Polyamine-Organocation (APC) TCDB:2.A.3.8.15, encoded by (Slc7a6 or Slc7a9) and Slc3a2.
- l-cysteine [cytosol] + sodium [extracellular space] + l-asparagine [extracellular space] -> l-asparagine [cytosol] + l-cysteine [extracellular space] + sodium [cytosol]. L-cysteine/L-asparagine Na-dependent exchange (Asn-L in), encoded by Slc1a5.
- l-asparagine [cytosol] + l-cysteine [extracellular space] + sodium [extracellular space] -> l-cysteine [cytosol] + sodium [cytosol] + l-asparagine [extracellular space]. L-cysteine/L-asparagine Na-dependent exchange (Cys-L in), encoded by Slc1a5.
- l-glutamine [cytosol] + sodium [extracellular space] + l-asparagine [extracellular space] -> l-asparagine [cytosol] + sodium [cytosol] + l-glutamine [extracellular space]. L-glutamine/L-asparagine Na-dependent exchange (Asn-L in), encoded by Slc1a5.
- l-asparagine [cytosol] + sodium [extracellular space] + l-glutamine [extracellular space] -> l-glutamine [cytosol] + sodium [cytosol] + l-asparagine [extracellular space]. L-glutamine/L-asparagine Na-dependent exchange (Gln-L in), encoded by Slc1a5.
- l-serine [cytosol] + sodium [extracellular space] + l-asparagine [extracellular space] -> l-asparagine [cytosol] + sodium [cytosol] + l-serine [extracellular space]. L-serine/L-asparagine Na-dependent exchange (Asn-L in), encoded by Slc1a5.
- l-asparagine [cytosol] + sodium [extracellular space] + l-serine [extracellular space] -> l-serine [cytosol] + sodium [cytosol] + l-asparagine [extracellular space]. L-serine/L-asparagine Na-dependent exchange (Ser-L in), encoded by Slc1a5.
- sodium [extracellular space] + l-asparagine [extracellular space] -> l-asparagine [cytosol] + sodium [cytosol]. L-asparagine transport in via sodium symport, encoded by Slc38a1 or Slc38a2 or Slc38a4.
- l-asparagine [cytosol] + sodium [extracellular space] + l-threonine [extracellular space] -> l-threonine [cytosol] + sodium [cytosol] + l-asparagine [extracellular space]. L-threonine/L-asparagine Na-dependent exchange (Thr-L in), encoded by Slc1a5.
- l-threonine [cytosol] + sodium [extracellular space] + l-asparagine [extracellular space] -> l-asparagine [cytosol] + sodium [cytosol] + l-threonine [extracellular space]. L-threonine/L-asparagine Na-dependent exchange (Asn-L in), encoded by Slc1a5.
- l-asparagine [cytosol] + glycine [extracellular space] <-> glycine [cytosol] + l-asparagine [extracellular space]. Amino Acid-Polyamine-Organocation (APC) TCDB:2.A.3.8.1, encoded by Slc7a5.
- l-asparagine [cytosol] + l-glutamine [extracellular space] <-> l-glutamine [cytosol] + l-asparagine [extracellular space]. Amino Acid-Polyamine-Organocation (APC) TCDB:2.A.3.8.1, encoded by Slc7a5.
- l-asparagine [cytosol] + l-serine [extracellular space] <-> l-serine [cytosol] + l-asparagine [extracellular space]. Amino Acid-Polyamine-Organocation (APC) TCDB:2.A.3.8.1, encoded by Slc7a5.
- l-asparagine [cytosol] + l-methionine [extracellular space] <-> l-methionine [cytosol] + l-asparagine [extracellular space]. Amino Acid-Polyamine-Organocation (APC) TCDB:2.A.3.8.1, encoded by Slc7a5.
- l-asparagine [cytosol] + l-tryptophan [extracellular space] <-> l-tryptophan [cytosol] + l-asparagine [extracellular space]. Amino Acid-Polyamine-Organocation (APC) TCDB:2.A.3.8.1, encoded by Slc7a5.
- l-asparagine [cytosol] + l-phenylalanine [extracellular space] <-> l-phenylalanine [cytosol] + l-asparagine [extracellular space]. Amino Acid-Polyamine-Organocation (Apc) Tcdb:2.A.3.8.1, encoded by Slc7a5.
- l-asparagine [cytosol] + l-tyrosine [extracellular space] <-> l-tyrosine [cytosol] + l-asparagine [extracellular space]. Amino Acid-Polyamine-Organocation (APC) TCDB:2.A.3.8.1, encoded by Slc7a5.
- l-asparagine [cytosol] + l-cysteine [extracellular space] <-> l-cysteine [cytosol] + l-asparagine [extracellular space]. Amino Acid-Polyamine-Organocation (APC) TCDB:2.A.3.8.1, encoded by Slc7a5 and Slc3a2.
- l-asparagine [cytosol] + l-leucine [extracellular space] <-> l-leucine [cytosol] + l-asparagine [extracellular space]. Amino Acid-Polyamine-Organocation (APC) TCDB:2.A.3.8.1, encoded by Slc7a5 and Slc3a2.
- l-asparagine [cytosol] + l-proline [extracellular space] <-> l-proline [cytosol] + l-asparagine [extracellular space]. Amino Acid-Polyamine-Organocation (APC) TCDB:2.A.3.8.1, encoded by Slc7a5 and Slc3a2.
- l-valine [cytosol] + l-asparagine [extracellular space] <-> l-asparagine [cytosol] + l-valine [extracellular space]. Amino Acid-Polyamine-Organocation (APC) TCDB:2.A.3.8.1, encoded by Slc7a5 and Slc3a2.
- l-threonine [cytosol] + l-asparagine [extracellular space] <-> l-asparagine [cytosol] + l-threonine [extracellular space]. Amino Acid-Polyamine-Organocation (APC) TCDB:2.A.3.8.1, encoded by Slc7a5 and Slc3a2.
- l-homoserine [cytosol] + l-asparagine [extracellular space] <-> l-asparagine [cytosol] + l-homoserine [extracellular space]. Amino Acid-Polyamine-Organocation (APC) TCDB:2.A.3.8.1, encoded by Slc7a5 and Slc3a2.
- l-isoleucine [cytosol] + l-asparagine [extracellular space] <-> l-asparagine [cytosol] + l-isoleucine [extracellular space]. Amino Acid-Polyamine-Organocation (APC) TCDB:2.A.3.8.1, encoded by Slc7a5 and Slc3a2.
- l-asparagine [cytosol] + glycine [extracellular space] + sodium [extracellular space] -> glycine [cytosol] + sodium [cytosol] + l-asparagine [extracellular space]. Y+LAT2 Utilized transport, encoded by Slc7a6 and Slc3a2.
- glycine [cytosol] + sodium [extracellular space] + l-asparagine [extracellular space] -> l-asparagine [cytosol] + glycine [extracellular space] + sodium [cytosol]. Y+LAT2 Utilized transport, encoded by Slc7a6 and Slc3a2.
- l-asparagine [cytosol] + sodium [extracellular space] + l-methionine [extracellular space] -> l-methionine [cytosol] + sodium [cytosol] + l-asparagine [extracellular space]. Y+LAT2 Utilized transport, encoded by Slc7a6 and Slc3a2.
- l-methionine [cytosol] + sodium [extracellular space] + l-asparagine [extracellular space] -> l-asparagine [cytosol] + sodium [cytosol] + l-methionine [extracellular space]. Y+LAT2 Utilized transport, encoded by Slc7a6 and Slc3a2.
- l-asparagine [cytosol] + sodium [extracellular space] + l-tryptophan [extracellular space] -> l-tryptophan [cytosol] + sodium [cytosol] + l-asparagine [extracellular space]. Y+LAT2 Utilized transport, encoded by Slc7a6 and Slc3a2.
- l-tryptophan [cytosol] + sodium [extracellular space] + l-asparagine [extracellular space] -> l-asparagine [cytosol] + sodium [cytosol] + l-tryptophan [extracellular space]. Y+LAT2 Utilized transport, encoded by Slc7a6 and Slc3a2.
- l-asparagine [cytosol] + sodium [extracellular space] + l-phenylalanine [extracellular space] -> l-phenylalanine [cytosol] + sodium [cytosol] + l-asparagine [extracellular space]. Y+LAT2 Utilized transport, encoded by Slc7a6 and Slc3a2.
- l-phenylalanine [cytosol] + sodium [extracellular space] + l-asparagine [extracellular space] -> l-asparagine [cytosol] + sodium [cytosol] + l-phenylalanine [extracellular space]. Y+LAT2 Utilized transport, encoded by Slc7a6 and Slc3a2.
- l-asparagine [cytosol] + sodium [extracellular space] + l-tyrosine [extracellular space] -> l-tyrosine [cytosol] + sodium [cytosol] + l-asparagine [extracellular space]. Y+LAT2 Utilized transport, encoded by Slc7a6 and Slc3a2.
- l-tyrosine [cytosol] + sodium [extracellular space] + l-asparagine [extracellular space] -> l-asparagine [cytosol] + sodium [cytosol] + l-tyrosine [extracellular space]. Y+LAT2 Utilized transport, encoded by Slc7a6 and Slc3a2.
- l-asparagine [cytosol] + l-leucine [extracellular space] + sodium [extracellular space] -> l-leucine [cytosol] + sodium [cytosol] + l-asparagine [extracellular space]. Y+LAT2 Utilized transport, encoded by Slc7a6 and Slc3a2.
- l-leucine [cytosol] + sodium [extracellular space] + l-asparagine [extracellular space] -> l-asparagine [cytosol] + l-leucine [extracellular space] + sodium [cytosol]. Y+LAT2 Utilized transport, encoded by Slc7a6 and Slc3a2.
- l-asparagine [cytosol] + sodium [extracellular space] + l-proline [extracellular space] -> l-proline [cytosol] + sodium [cytosol] + l-asparagine [extracellular space]. Y+LAT2 Utilized transport, encoded by Slc7a6 and Slc3a2.
- l-proline [cytosol] + sodium [extracellular space] + l-asparagine [extracellular space] -> l-asparagine [cytosol] + sodium [cytosol] + l-proline [extracellular space]. Y+LAT2 Utilized transport, encoded by Slc7a6 and Slc3a2.
- l-asparagine [cytosol] + sodium [extracellular space] + l-valine [extracellular space] -> l-valine [cytosol] + sodium [cytosol] + l-asparagine [extracellular space]. Y+LAT2 Utilized transport, encoded by Slc7a6 and Slc3a2.
- l-valine [cytosol] + sodium [extracellular space] + l-asparagine [extracellular space] -> l-asparagine [cytosol] + sodium [cytosol] + l-valine [extracellular space]. Y+LAT2 Utilized transport, encoded by Slc7a6 and Slc3a2.
- l-asparagine [cytosol] + sodium [extracellular space] + l-homoserine [extracellular space] -> l-homoserine [cytosol] + sodium [cytosol] + l-asparagine [extracellular space]. Y+LAT2 Utilized transport, encoded by Slc7a6 and Slc3a2.
- l-homoserine [cytosol] + sodium [extracellular space] + l-asparagine [extracellular space] -> l-asparagine [cytosol] + sodium [cytosol] + l-homoserine [extracellular space]. Y+LAT2 Utilized transport, encoded by Slc7a6 and Slc3a2.
- l-asparagine [cytosol] + sodium [extracellular space] + l-isoleucine [extracellular space] -> l-isoleucine [cytosol] + sodium [cytosol] + l-asparagine [extracellular space]. Y+LAT2 Utilized transport, encoded by Slc7a6 and Slc3a2.
- l-isoleucine [cytosol] + sodium [extracellular space] + l-asparagine [extracellular space] -> l-asparagine [cytosol] + sodium [cytosol] + l-isoleucine [extracellular space]. Y+LAT2 Utilized transport, encoded by Slc7a6 and Slc3a2.
- l-asparagine [cytosol] + l-lysinium(1+) [extracellular space] -> l-lysinium(1+) [cytosol] + l-asparagine [extracellular space]. Amino Acid-Polyamine-Organocation (APC) TCDB:2.A.3.8.15, encoded by (Slc7a6 or Slc7a9) and Slc3a2.
- l-lysinium(1+) [cytosol] + sodium [extracellular space] + l-asparagine [extracellular space] -> l-asparagine [cytosol] + sodium [cytosol] + l-lysinium(1+) [extracellular space]. Y+LAT2 Utilized transport, encoded by Slc7a6 and Slc3a2.
- l-asparagine [cytosol] + ornithine [extracellular space] -> ornithine [cytosol] + l-asparagine [extracellular space]. Amino Acid-Polyamine-Organocation (APC) TCDB:2.A.3.8.15, encoded by (Slc7a6 or Slc7a9) and Slc3a2.
- ornithine [cytosol] + sodium [extracellular space] + l-asparagine [extracellular space] -> l-asparagine [cytosol] + ornithine [extracellular space] + sodium [cytosol]. Y+LAT2 Utilized transport, encoded by Slc7a6 and Slc3a2.
- l-asparagine [cytosol] + l-histidine [extracellular space] -> l-histidine [cytosol] + l-asparagine [extracellular space]. Amino Acid-Polyamine-Organocation (APC) TCDB:2.A.3.8.15, encoded by (Slc7a6 or Slc7a9) and Slc3a2.
- l-histidine [cytosol] + sodium [extracellular space] + l-asparagine [extracellular space] -> l-asparagine [cytosol] + sodium [cytosol] + l-histidine [extracellular space]. Y+LAT2 Utilized transport, encoded by Slc7a6 and Slc3a2.
- l-asparagine [cytosol] + l-citrulline [extracellular space] -> l-citrulline [cytosol] + l-asparagine [extracellular space]. Amino Acid-Polyamine-Organocation (APC) TCDB:2.A.3.8.15, encoded by (Slc7a6 or Slc7a9) and Slc3a2.
- l-citrulline [cytosol] + sodium [extracellular space] + l-asparagine [extracellular space] -> l-asparagine [cytosol] + sodium [cytosol] + l-citrulline [extracellular space]. Y+LAT2 Utilized transport, encoded by Slc7a6 and Slc3a2.
- l-citrulline [cytosol] + l-lysinium(1+) [extracellular space] <-> l-lysinium(1+) [cytosol] + l-citrulline [extracellular space]. Y+LAT2 Utilized transport, encoded by Slc7a6 and Slc3a2.
- l-citrulline [cytosol] + l-histidine [extracellular space] <-> l-histidine [cytosol] + l-citrulline [extracellular space]. Y+LAT2 Utilized transport, encoded by Slc7a6 and Slc3a2.
- glycine [cytosol] + l-citrulline [extracellular space] -> l-citrulline [cytosol] + glycine [extracellular space]. Amino Acid-Polyamine-Organocation (APC) TCDB:2.A.3.8.15, encoded by (Slc7a6 or Slc7a9) and Slc3a2.
- l-citrulline [cytosol] + glycine [extracellular space] + sodium [extracellular space] -> glycine [cytosol] + sodium [cytosol] + l-citrulline [extracellular space]. Y+LAT2 Utilized transport, encoded by Slc7a6 and Slc3a2.
- l-glutamine [cytosol] + l-citrulline [extracellular space] -> l-citrulline [cytosol] + l-glutamine [extracellular space]. Amino Acid-Polyamine-Organocation (APC) TCDB:2.A.3.8.15, encoded by (Slc7a6 or Slc7a9) and Slc3a2.
- l-citrulline [cytosol] + sodium [extracellular space] + l-alanine [extracellular space] -> l-alanine [cytosol] + sodium [cytosol] + l-citrulline [extracellular space]. Y+LAT2 Utilized transport, encoded by Slc7a6 and Slc3a2.
- l-serine [cytosol] + l-citrulline [extracellular space] -> l-citrulline [cytosol] + l-serine [extracellular space]. Amino Acid-Polyamine-Organocation (APC) TCDB:2.A.3.8.15, encoded by (Slc7a6 or Slc7a9) and Slc3a2.
- l-citrulline [cytosol] + sodium [extracellular space] + l-glutamine [extracellular space] -> l-glutamine [cytosol] + sodium [cytosol] + l-citrulline [extracellular space]. Y+LAT2 Utilized transport, encoded by Slc7a6 and Slc3a2.
- l-methionine [cytosol] + l-citrulline [extracellular space] -> l-citrulline [cytosol] + l-methionine [extracellular space]. Amino Acid-Polyamine-Organocation (APC) TCDB:2.A.3.8.15, encoded by (Slc7a6 or Slc7a9) and Slc3a2.
- l-citrulline [cytosol] + sodium [extracellular space] + l-serine [extracellular space] -> l-serine [cytosol] + sodium [cytosol] + l-citrulline [extracellular space]. Y+LAT2 Utilized transport, encoded by Slc7a6 and Slc3a2.
- l-tryptophan [cytosol] + l-citrulline [extracellular space] -> l-citrulline [cytosol] + l-tryptophan [extracellular space]. Amino Acid-Polyamine-Organocation (APC) TCDB:2.A.3.8.15, encoded by (Slc7a6 or Slc7a9) and Slc3a2.
- l-citrulline [cytosol] + sodium [extracellular space] + l-methionine [extracellular space] -> l-methionine [cytosol] + sodium [cytosol] + l-citrulline [extracellular space]. Y+LAT2 Utilized transport, encoded by Slc7a6 and Slc3a2.
- l-phenylalanine [cytosol] + l-citrulline [extracellular space] -> l-citrulline [cytosol] + l-phenylalanine [extracellular space]. Amino Acid-Polyamine-Organocation (APC) TCDB:2.A.3.8.15, encoded by (Slc7a6 or Slc7a9) and Slc3a2.
- l-citrulline [cytosol] + sodium [extracellular space] + l-tryptophan [extracellular space] -> l-tryptophan [cytosol] + sodium [cytosol] + l-citrulline [extracellular space]. Y+LAT2 Utilized transport, encoded by Slc7a6 and Slc3a2.
- l-tyrosine [cytosol] + l-citrulline [extracellular space] -> l-citrulline [cytosol] + l-tyrosine [extracellular space]. Amino Acid-Polyamine-Organocation (APC) TCDB:2.A.3.8.15, encoded by (Slc7a6 or Slc7a9) and Slc3a2.
- l-citrulline [cytosol] + sodium [extracellular space] + l-phenylalanine [extracellular space] -> l-phenylalanine [cytosol] + sodium [cytosol] + l-citrulline [extracellular space]. Y+LAT2 Utilized transport, encoded by Slc7a6 and Slc3a2.
- l-cysteine [cytosol] + l-citrulline [extracellular space] -> l-citrulline [cytosol] + l-cysteine [extracellular space]. Amino Acid-Polyamine-Organocation (APC) TCDB:2.A.3.8.15, encoded by (Slc7a6 or Slc7a9) and Slc3a2.
- l-citrulline [cytosol] + sodium [extracellular space] + l-tyrosine [extracellular space] -> l-tyrosine [cytosol] + sodium [cytosol] + l-citrulline [extracellular space]. Y+LAT2 Utilized transport, encoded by Slc7a6 and Slc3a2.
- l-leucine [cytosol] + l-citrulline [extracellular space] -> l-citrulline [cytosol] + l-leucine [extracellular space]. Amino Acid-Polyamine-Organocation (APC) TCDB:2.A.3.8.15, encoded by (Slc7a6 or Slc7a9) and Slc3a2.
- l-citrulline [cytosol] + l-cysteine [extracellular space] + sodium [extracellular space] -> l-cysteine [cytosol] + sodium [cytosol] + l-citrulline [extracellular space]. Y+LAT2 Utilized transport, encoded by Slc7a6 and Slc3a2.
- l-proline [cytosol] + l-citrulline [extracellular space] -> l-citrulline [cytosol] + l-proline [extracellular space]. Amino Acid-Polyamine-Organocation (APC) TCDB:2.A.3.8.15, encoded by (Slc7a6 or Slc7a9) and Slc3a2.
- l-citrulline [cytosol] + l-leucine [extracellular space] + sodium [extracellular space] -> l-leucine [cytosol] + sodium [cytosol] + l-citrulline [extracellular space]. Y+LAT2 Utilized transport, encoded by Slc7a6 and Slc3a2.
- l-valine [cytosol] + l-citrulline [extracellular space] -> l-citrulline [cytosol] + l-valine [extracellular space]. Amino Acid-Polyamine-Organocation (APC) TCDB:2.A.3.8.15, encoded by (Slc7a6 or Slc7a9) and Slc3a2.
- l-citrulline [cytosol] + sodium [extracellular space] + l-proline [extracellular space] -> l-proline [cytosol] + sodium [cytosol] + l-citrulline [extracellular space]. Y+LAT2 Utilized transport, encoded by Slc7a6 and Slc3a2.
- l-threonine [cytosol] + l-citrulline [extracellular space] -> l-citrulline [cytosol] + l-threonine [extracellular space]. Amino Acid-Polyamine-Organocation (APC) TCDB:2.A.3.8.15, encoded by (Slc7a6 or Slc7a9) and Slc3a2.
- l-citrulline [cytosol] + sodium [extracellular space] + l-valine [extracellular space] -> l-valine [cytosol] + sodium [cytosol] + l-citrulline [extracellular space]. Y+LAT2 Utilized transport, encoded by Slc7a6 and Slc3a2.
- l-homoserine [cytosol] + l-citrulline [extracellular space] -> l-citrulline [cytosol] + l-homoserine [extracellular space]. Amino Acid-Polyamine-Organocation (APC) TCDB:2.A.3.8.15, encoded by (Slc7a6 or Slc7a9) and Slc3a2.
- l-citrulline [cytosol] + sodium [extracellular space] + l-threonine [extracellular space] -> l-threonine [cytosol] + sodium [cytosol] + l-citrulline [extracellular space]. Y+LAT2 Utilized transport, encoded by Slc7a6 and Slc3a2.
- l-isoleucine [cytosol] + l-citrulline [extracellular space] -> l-citrulline [cytosol] + l-isoleucine [extracellular space]. Amino Acid-Polyamine-Organocation (APC) TCDB:2.A.3.8.15, encoded by (Slc7a6 or Slc7a9) and Slc3a2.
- l-citrulline [cytosol] + sodium [extracellular space] + l-homoserine [extracellular space] -> l-homoserine [cytosol] + sodium [cytosol] + l-citrulline [extracellular space]. Y+LAT2 Utilized transport, encoded by Slc7a6 and Slc3a2.
- l-homoserine [cytosol] + glycine [extracellular space] <-> glycine [cytosol] + l-homoserine [extracellular space]. Amino Acid-Polyamine-Organocation (APC) TCDB:2.A.3.8.1, encoded by Slc7a5.
- glycine [extracellular space] + 2 sodium [extracellular space] + chloride [extracellular space] <-> glycine [cytosol] + 2 sodium [cytosol] + chloride [cytosol]. glycine reversible transport via sodium and chloride symport (2:1:1), encoded by (Slc6a18 and Cltrn) or (Slc6a18 and Ace2) or Slc6a9.
- ammonium [extracellular space] + chloride [extracellular space] <-> ammonium [cytosol] + chloride [cytosol]. K+-Cl- cotransporter (NH4+), encoded by Slc12a4 or Slc12a7 or Slc12a6 or Slc12a5.
- potassium [extracellular space] + chloride [extracellular space] <-> potassium [cytosol] + chloride [cytosol]. K+-Cl- cotransport, encoded by Slc12a7 or Slc12a5 or Slc12a6 or Slc12a4.
- sulfate [extracellular space] + 2 chloride [cytosol] -> sulfate [cytosol] + 2 chloride [extracellular space]. sulfate transport via chloride countertransport (2:2), encoded by Slc26a1 or Slc26a2 or Slc26a7 or Slc26a8 or Slc26a9 or Slc26a11.
- oxalate [cytosol] + 2 chloride [extracellular space] -> 2 chloride [cytosol] + oxalate [extracellular space]. chloride transport via oxalate countertransport (2:1), encoded by Slc26a6.
- taurine c2h7no3s [extracellular space] + 2 sodium [extracellular space] + chloride [extracellular space] -> 2 sodium [cytosol] + chloride [cytosol] + taurine c2h7no3s [cytosol]. transport of taurine into the intestinal cells by beta transport system, encoded by Slc6a6.
- taurine c2h7no3s [extracellular space] + 2 sodium [extracellular space] <-> 2 sodium [cytosol] + taurine c2h7no3s [cytosol]. taurine transport (sodium symport) (2:1), encoded by Slc6a6.
- taurine c2h7no3s [extracellular space] + sodium [extracellular space] + chloride [extracellular space] -> sodium [cytosol] + chloride [cytosol] + taurine c2h7no3s [cytosol]. Neurotransmitter:Sodium Symporter (Nss) Tcdb:2.A.22.3.3, encoded by Slc6a6.
- atp c10h12n5o13p3 [cytosol] + h2o [cytosol] + sulfate [cytosol] -> H+ [cytosol] + phosphate [cytosol] + adp c10h12n5o10p2 [cytosol] + sulfate [extracellular space]. Active transport, no gene assigned.
- 2 bicarbonate [cytosol] + sulfate [extracellular space] -> sulfate [cytosol] + 2 bicarbonate [extracellular space]. sulfate transport via bicarbonate countertransport, encoded by Slc26a7 or Slc26a9 or Slc26a2 or Slc26a8 or Slc26a11 or Slc26a1 or Slc26a3 or Slc26a6.
- bicarbonate [cytosol] + cholic acid 3-sulfate [extracellular space] <-> bicarbonate [extracellular space] + cholic acid 3-sulfate [cytosol]. Cholic acid 3-sulfate transport via bicarbonate countertransport, encoded by Slco1b3.
- atp c10h12n5o13p3 [cytosol] + h2o [cytosol] + cholic acid 3-sulfate [cytosol] -> H+ [cytosol] + phosphate [cytosol] + adp c10h12n5o10p2 [cytosol] + cholic acid 3-sulfate [extracellular space]. Cholic acid 3-sulfate ABC bile acid transporter, encoded by Abcc3 or Abcc4 or Abcc2 or Abcg2.
- bicarbonate [cytosol] + deoxycholic acid 3-sulfate [extracellular space] <-> bicarbonate [extracellular space] + deoxycholic acid 3-sulfate [cytosol]. Deoxycholic acid 3-sulfate transport via bicarbonate countertransport, encoded by Slco1b3.
- atp c10h12n5o13p3 [cytosol] + h2o [cytosol] + deoxycholic acid 3-sulfate [cytosol] -> H+ [cytosol] + phosphate [cytosol] + adp c10h12n5o10p2 [cytosol] + deoxycholic acid 3-sulfate [extracellular space]. Deoxycholic acid 3-sulfate ABC bile acid transporter, encoded by Abcc3 or Abcc4 or Abcc2 or Abcg2.
- bicarbonate [cytosol] + 17beta-estradiol 3-glucosiduronic acid [extracellular space] <-> bicarbonate [extracellular space] + 17beta-estradiol 3-glucosiduronic acid [cytosol]. estradiol glucuronide transport via bicarbonate countertransport, encoded by Slco1b3 or Slco4a1 or Slco1c1.
- atp c10h12n5o13p3 [cytosol] + h2o [cytosol] + 17beta-estradiol 3-glucosiduronic acid [cytosol] -> H+ [cytosol] + phosphate [cytosol] + adp c10h12n5o10p2 [cytosol] + 17beta-estradiol 3-glucosiduronic acid [extracellular space]. 17-beta-D-glucuronide transport (ATP-dependent), encoded by Abcc4 or Abcc1 or Abcc2 or Abcc3.
- bicarbonate [cytosol] + estrone 3-sulfate [extracellular space] <-> bicarbonate [extracellular space] + estrone 3-sulfate [cytosol]. estrone 3-sulfate transport via bicarbonate countertransport, encoded by LOC100771487 or Slco1b3 or LOC100771780 or Slco4c1 or Slco2b1 or Slco1c1 or Slco3a1 or Slco4a1.
- atp c10h12n5o13p3 [cytosol] + h2o [cytosol] + estrone 3-sulfate [cytosol] -> H+ [cytosol] + phosphate [cytosol] + adp c10h12n5o10p2 [cytosol] + estrone 3-sulfate [extracellular space]. Estrone sulfate compound transport, encoded by LOC100773221.
- bicarbonate [cytosol] + glycocholic acid 3-sulfate [extracellular space] <-> bicarbonate [extracellular space] + glycocholic acid 3-sulfate [cytosol]. Glycocholic acid 3-sulfate transport via bicarbonate countertransport, encoded by Slco1b3.
- atp c10h12n5o13p3 [cytosol] + h2o [cytosol] + glycocholic acid 3-sulfate [cytosol] -> H+ [cytosol] + phosphate [cytosol] + adp c10h12n5o10p2 [cytosol] + glycocholic acid 3-sulfate [extracellular space]. Glycocholic acid 3-sulfate ABC bile acid transporter, encoded by Abcc3 or Abcc4 or Abcc2 or Abcg2.
- bicarbonate [cytosol] + glycochenodeoxycholic acid 3-sulfate [extracellular space] <-> bicarbonate [extracellular space] + glycochenodeoxycholic acid 3-sulfate [cytosol]. Glycochenodeoxycholic acid 3-sulfate via bicarbonate countertransport, encoded by Slco1b3.
- atp c10h12n5o13p3 [cytosol] + h2o [cytosol] + glycochenodeoxycholic acid 3-sulfate [cytosol] -> H+ [cytosol] + phosphate [cytosol] + adp c10h12n5o10p2 [cytosol] + glycochenodeoxycholic acid 3-sulfate [extracellular space]. Glycochenodeoxycholic acid 3-sulfate ABC bile acid transporter, encoded by Abcc3 or Abcc4 or Abcc2 or Abcg2.
- bicarbonate [cytosol] + glycodeoxycholic acid 3-sulfate [extracellular space] <-> bicarbonate [extracellular space] + glycodeoxycholic acid 3-sulfate [cytosol]. Glycodeoxycholic acid 3-sulfate via bicarbonate countertransport, encoded by Slco1b3.
- atp c10h12n5o13p3 [cytosol] + h2o [cytosol] + glycodeoxycholic acid 3-sulfate [cytosol] -> H+ [cytosol] + phosphate [cytosol] + adp c10h12n5o10p2 [cytosol] + glycodeoxycholic acid 3-sulfate [extracellular space]. Glycodeoxycholic acid 3-sulfate ABC bile acid transporter, encoded by Abcc3 or Abcc4 or Abcc2 or Abcg2.
- bicarbonate [cytosol] + glycoursodeoxycholic acid 3-sulfate [extracellular space] <-> bicarbonate [extracellular space] + glycoursodeoxycholic acid 3-sulfate [cytosol]. Glycoursodeoxycholic acid 3-sulfate via bicarbonate countertransport, encoded by Slco1b3.
- atp c10h12n5o13p3 [cytosol] + h2o [cytosol] + glycoursodeoxycholic acid 3-sulfate [cytosol] -> H+ [cytosol] + phosphate [cytosol] + adp c10h12n5o10p2 [cytosol] + glycoursodeoxycholic acid 3-sulfate [extracellular space]. Glycoursodeoxycholic acid 3-sulfate ABC bile acid transporter, encoded by Abcc3 or Abcc4 or Abcc2 or Abcg2.
- bicarbonate [cytosol] + lithocholic acid 3-sulfate [extracellular space] <-> bicarbonate [extracellular space] + lithocholic acid 3-sulfate [cytosol]. Lithocholic acid 3-sulfate transport via bicarbonate countertransport, encoded by Slco1b3.
- bicarbonate [cytosol] + prostaglandin e1 [extracellular space] <-> bicarbonate [extracellular space] + prostaglandin e1 [cytosol]. prostaglandin transport via bicarbonate countertransport, encoded by Slco3a1 or Slco2a1.
- bicarbonate [cytosol] + prostaglandin e2 [extracellular space] <-> bicarbonate [extracellular space] + prostaglandin e2 [cytosol]. prostaglandin transport via bicarbonate countertransport, encoded by LOC100771487 or LOC100771780 or Slco1b3 or Slco4a1 or Slco2b1 or Slco3a1 or Slco2a1.
- bicarbonate [cytosol] + taurocholic acid 3-sulfate [extracellular space] <-> bicarbonate [extracellular space] + taurocholic acid 3-sulfate [cytosol]. Taurocholic acid 3-sulfate transport via bicarbonate countertransport, encoded by Slco1b3.
- bicarbonate [cytosol] + taurochenodeoxycholic acid 3-sulfate [extracellular space] <-> bicarbonate [extracellular space] + taurochenodeoxycholic acid 3-sulfate [cytosol]. Taurochenodeoxycholic acid 3-sulfate transport via bicarbonate countertransport, encoded by Slco1b3.
- bicarbonate [cytosol] + taurocholic acid c26h45no7s [extracellular space] <-> bicarbonate [extracellular space] + taurocholic acid c26h45no7s [cytosol]. taurocholate transport via bicarbonate countertransport, encoded by LOC100771487 or LOC100771780 or Slco1b3 or Slco2b1 or Slco4a1.
- bicarbonate [cytosol] + taurodeoxycholic acid 3-sulfate [extracellular space] <-> bicarbonate [extracellular space] + taurodeoxycholic acid 3-sulfate [cytosol]. Taurodeoxycholic acid 3-sulfate transport via bicarbonate countertransport, encoded by Slco1b3.
- bicarbonate [cytosol] + l-thyroxine [extracellular space] <-> bicarbonate [extracellular space] + l-thyroxine [cytosol]. T4 transport via bicarbonate countertransport, encoded by LOC100771487 or LOC100771780 or Slco1b3 or Slco1c1 or Slco2b1 or Slco4a1.